One subsystem of AA6 (Toepfer-Lab/C7-maize-syncom), a genome-scale metabolic model of an organism or community that the file does not name: 272 reactions and 207 genes (part 2 of 2).
The model file names no subsystems; reactions are grouped by the subsystem or pathway that their identifiers have in BiGG, VMH, KEGG or MetaCyc, so a group may be only a fragment of its pathway.

reaction | equation | compartment | EC | gene rule | PMID
Passive diffusion | M-Xylene [periplasm] ⇌ M-Xylene [cytosol] | several | - | - | -
Nicotinic acid transport via proton symport  periplasm | H+ [periplasm] + Nicotinate [periplasm] → H+ [cytosol] + Nicotinate [cytosol] | several | - | WP_079215040.1 | -
Nickel transport out via antiport (periplasm) | H+ [periplasm] + Potassium [periplasm] + Nickel [cytosol] → H+ [cytosol] + Potassium [cytosol] + Nickel [periplasm] | several | - | WP_079216942.1 or WP_420809802.1 | -
Nitrate transport via ABC system (periplasm) | ATP [cytosol] + H2O [cytosol] + Nitrate [periplasm] → ADP [cytosol] + H+ [cytosol] + Nitrate [cytosol] + Phosphate [cytosol] | several | 3.6.3.26 | WP_079218434.1 or (WP_079218376.1 and WP_420809759.1) or (WP_079216130.1 and WP_079216131.1 and WP_079216133.1) or (WP_079216130.1 and WP_079216131.1 and WP_079218496.1) or (WP_079216130.1 and WP_079216133.1 and WP_079217080.1) or (WP_079216130.1 and WP_079217080.1 and WP_079218496.1) or (WP_079216130.1 and WP_079216131.1 and WP_079216133.1 and WP_079217065.1) or (WP_079216130.1 and WP_079216131.1 and WP_079217065.1 and WP_079218496.1) or (WP_079216130.1 and WP_079216133.1 and WP_079217065.1 and WP_079217080.1) or (WP_079216130.1 and WP_079217065.1 and WP_079217080.1 and WP_079218496.1) | -
Nitrate transport in via proton symport (periplasm) | H+ [periplasm] + Nitrate [periplasm] → H+ [cytosol] + Nitrate [cytosol] | several | - | WP_079216574.1 or WP_079219011.1 | -
Oxaloacetate transport via proton symport 2 H  periplasm | 2 H+ [periplasm] + Oxaloacetate [periplasm] → 2 H+ [cytosol] + Oxaloacetate [cytosol] | several | - | WP_079214751.1 | -
Ornithine transport via ABC system (periplasm) | ATP [cytosol] + H2O [cytosol] + Ornithine [periplasm] → ADP [cytosol] + H+ [cytosol] + Ornithine [cytosol] + Phosphate [cytosol] | several | 3.6.3.21 | WP_079214345.1 or WP_079217993.1 or (WP_079217932.1 and WP_079217993.1) | -
Orotate transport via proton symport (2 H) (periplasm) | 2 H+ [periplasm] + Orotate [periplasm] → 2 H+ [cytosol] + Orotate [cytosol] | several | - | WP_079214751.1 or WP_237772527.1 | -
Oxalate:Formate antiporter (periplasm) | Formate [cytosol] + Oxalate [periplasm] ⇌ Formate [periplasm] + Oxalate [cytosol] | several | - | - | -
Phosphatidate transport via ABC system (n-C12:0, periplasm) | ATP [cytosol] + H2O [cytosol] + 1,2-didodecanoyl-sn-glycerol 3-phosphate [cytosol] → ADP [cytosol] + H+ [cytosol] + 1,2-didodecanoyl-sn-glycerol 3-phosphate [periplasm] + Phosphate [cytosol] | several | - | WP_079215135.1 or WP_079218587.1 | -
Phosphatidate transport via ABC system (n-C14:0, periplasm) | ATP [cytosol] + H2O [cytosol] + 1,2-ditetradecanoyl-sn-glycerol 3-phosphate [cytosol] → ADP [cytosol] + H+ [cytosol] + 1,2-ditetradecanoyl-sn-glycerol 3-phosphate [periplasm] + Phosphate [cytosol] | several | - | WP_079215135.1 or WP_079218587.1 | -
Phosphatidate transport via ABC system (n-C14:1, periplasm) | ATP [cytosol] + H2O [cytosol] + 1,2-ditetradec-7-enoyl-sn-glycerol 3-phosphate [cytosol] → ADP [cytosol] + H+ [cytosol] + 1,2-ditetradec-7-enoyl-sn-glycerol 3-phosphate [periplasm] + Phosphate [cytosol] | several | - | WP_079215135.1 or WP_079218587.1 | -
Phosphatidate transport via ABC system (n-C16:0, periplasm) | ATP [cytosol] + H2O [cytosol] + 1,2-dihexadecanoyl-sn-glycerol 3-phosphate [cytosol] → ADP [cytosol] + H+ [cytosol] + 1,2-dihexadecanoyl-sn-glycerol 3-phosphate [periplasm] + Phosphate [cytosol] | several | - | WP_079215135.1 or WP_079218587.1 | -
Phosphatidate transport via ABC system (n-C16:1, periplasm) | ATP [cytosol] + H2O [cytosol] + 1,2-dihexadec-9-enoyl-sn-glycerol 3-phosphate [cytosol] → ADP [cytosol] + H+ [cytosol] + 1,2-dihexadec-9-enoyl-sn-glycerol 3-phosphate [periplasm] + Phosphate [cytosol] | several | - | WP_079215135.1 or WP_079218587.1 | -
Phosphatidate transport via ABC system (n-C18:0, periplasm) | ATP [cytosol] + H2O [cytosol] + 1,2-dioctadecanoyl-sn-glycerol 3-phosphate [cytosol] → ADP [cytosol] + H+ [cytosol] + 1,2-dioctadecanoyl-sn-glycerol 3-phosphate [periplasm] + Phosphate [cytosol] | several | - | WP_079215135.1 or WP_079218587.1 | -
Phosphatidate transport via ABC system (n-C18:1, periplasm) | ATP [cytosol] + H2O [cytosol] + 1,2-dioctadec-11-enoyl-sn-glycerol 3-phosphate [cytosol] → ADP [cytosol] + H+ [cytosol] + 1,2-dioctadec-11-enoyl-sn-glycerol 3-phosphate [periplasm] + Phosphate [cytosol] | several | - | WP_079215135.1 or WP_079218587.1 | -
Phosphatidylethanolamine transport via ABC system (n-C12:0, periplasm) | ATP [cytosol] + H2O [cytosol] + Phosphatidylethanolamine (didodecanoyl, n-C12:0) [cytosol] → ADP [cytosol] + H+ [cytosol] + Phosphatidylethanolamine (didodecanoyl, n-C12:0) [periplasm] + Phosphate [cytosol] | several | - | WP_079215135.1 or WP_079218587.1 | -
Phosphatidylethanolamine transport via ABC system (n-C14:0, periplasm) | ATP [cytosol] + H2O [cytosol] + Phosphatidylethanolamine (ditetradecanoyl, n-C14:0) [cytosol] → ADP [cytosol] + H+ [cytosol] + Phosphatidylethanolamine (ditetradecanoyl, n-C14:0) [periplasm] + Phosphate [cytosol] | several | - | WP_079215135.1 or WP_079218587.1 | -
Phosphatidylethanolamine transport via ABC system (n-C14:1, periplasm) | ATP [cytosol] + H2O [cytosol] + Phosphatidylethanolamine (ditetradec-7-enoyl, n-C14:1) [cytosol] → ADP [cytosol] + H+ [cytosol] + Phosphatidylethanolamine (ditetradec-7-enoyl, n-C14:1) [periplasm] + Phosphate [cytosol] | several | - | WP_079215135.1 or WP_079218587.1 | -
Phosphatidylethanolamine transport via ABC system (n-C16:0, periplasm) | ATP [cytosol] + H2O [cytosol] + Phosphatidylethanolamine (dihexadecanoyl, n-C16:0) [cytosol] → ADP [cytosol] + H+ [cytosol] + Phosphatidylethanolamine (dihexadecanoyl, n-C16:0) [periplasm] + Phosphate [cytosol] | several | - | WP_079215135.1 or WP_079218587.1 | -
Phosphatidylethanolamine transport via ABC system (n-C16:1, periplasm) | ATP [cytosol] + H2O [cytosol] + Phosphatidylethanolamine (dihexadec-9enoyl, n-C16:1) [cytosol] → ADP [cytosol] + H+ [cytosol] + Phosphatidylethanolamine (dihexadec-9enoyl, n-C16:1) [periplasm] + Phosphate [cytosol] | several | - | WP_079215135.1 or WP_079218587.1 | -
Phosphatidylethanolamine transport via ABC system (n-C18:0, periplasm) | ATP [cytosol] + H2O [cytosol] + Phosphatidylethanolamine (dioctadecanoyl, n-C18:0) [cytosol] → ADP [cytosol] + H+ [cytosol] + Phosphatidylethanolamine (dioctadecanoyl, n-C18:0) [periplasm] + Phosphate [cytosol] | several | - | WP_079215135.1 or WP_079218587.1 | -
Phosphatidylethanolamine transport via ABC system (n-C18:1, periplasm) | ATP [cytosol] + H2O [cytosol] + Phosphatidylethanolamine (dioctadec-11-enoyl, n-C18:1) [cytosol] → ADP [cytosol] + H+ [cytosol] + Phosphatidylethanolamine (dioctadec-11-enoyl, n-C18:1) [periplasm] + Phosphate [cytosol] | several | - | WP_079215135.1 or WP_079218587.1 | -
Phosphatidylglycerol transport via ABC system (n-C12:0, periplasm) | ATP [cytosol] + H2O [cytosol] + Phosphatidylglycerol (didodecanoyl, n-C12:0) [cytosol] → ADP [cytosol] + H+ [cytosol] + Phosphatidylglycerol (didodecanoyl, n-C12:0) [periplasm] + Phosphate [cytosol] | several | - | WP_079215135.1 or WP_079218587.1 | -
Phosphatidylglycerol transport via ABC system (n-C14:0, periplasm) | ATP [cytosol] + H2O [cytosol] + Phosphatidylglycerol (ditetradecanoyl, n-C14:0) [cytosol] → ADP [cytosol] + H+ [cytosol] + Phosphatidylglycerol (ditetradecanoyl, n-C14:0) [periplasm] + Phosphate [cytosol] | several | - | WP_079215135.1 or WP_079218587.1 | -
Phosphatidylglycerol transport via ABC system (n-C14:1, periplasm) | ATP [cytosol] + H2O [cytosol] + Phosphatidylglycerol (ditetradec-7-enoyl, n-C14:1) [cytosol] → ADP [cytosol] + H+ [cytosol] + Phosphatidylglycerol (ditetradec-7-enoyl, n-C14:1) [periplasm] + Phosphate [cytosol] | several | - | WP_079215135.1 or WP_079218587.1 | -
Phosphatidylglycerol transport via ABC system (n-C16:0, periplasm) | ATP [cytosol] + H2O [cytosol] + Phosphatidylglycerol (dihexadecanoyl, n-C16:0) [cytosol] → ADP [cytosol] + H+ [cytosol] + Phosphatidylglycerol (dihexadecanoyl, n-C16:0) [periplasm] + Phosphate [cytosol] | several | - | WP_079215135.1 or WP_079218587.1 | -
Phosphatidylglycerol transport via ABC system (n-C16:1, periplasm) | ATP [cytosol] + H2O [cytosol] + Phosphatidylglycerol (dihexadec-9-enoyl, n-C16:1) [cytosol] → ADP [cytosol] + H+ [cytosol] + Phosphatidylglycerol (dihexadec-9-enoyl, n-C16:1) [periplasm] + Phosphate [cytosol] | several | - | WP_079215135.1 or WP_079218587.1 | -
Phosphatidylglycerol transport via ABC system (n-C18:0, periplasm) | ATP [cytosol] + H2O [cytosol] + Phosphatidylglycerol (dioctadecanoyl, n-C18:0) [cytosol] → ADP [cytosol] + H+ [cytosol] + Phosphatidylglycerol (dioctadecanoyl, n-C18:0) [periplasm] + Phosphate [cytosol] | several | - | WP_079215135.1 or WP_079218587.1 | -
Phosphatidylglycerol transport via ABC system (n-C18:1, periplasm) | ATP [cytosol] + H2O [cytosol] + Phosphatidylglycerol (dioctadec-11-enoyl, n-C18:1) [cytosol] → ADP [cytosol] + H+ [cytosol] + Phosphatidylglycerol (dioctadec-11-enoyl, n-C18:1) [periplasm] + Phosphate [cytosol] | several | - | WP_079215135.1 or WP_079218587.1 | -
Phosphatidylglycerophosphate transport via ABC system (n-C12:0, periplasm) | ATP [cytosol] + H2O [cytosol] + Phosphatidylglycerophosphate (didodecanoyl, n-C12:0) [cytosol] → ADP [cytosol] + H+ [cytosol] + Phosphatidylglycerophosphate (didodecanoyl, n-C12:0) [periplasm] + Phosphate [cytosol] | several | - | WP_079215135.1 or WP_079218587.1 | -
Phosphatidylglycerophosphate transport via ABC system (n-C14:0, periplasm) | ATP [cytosol] + H2O [cytosol] + Phosphatidylglycerophosphate (ditetradecanoyl, n-C14:0) [cytosol] → ADP [cytosol] + H+ [cytosol] + Phosphatidylglycerophosphate (ditetradecanoyl, n-C14:0) [periplasm] + Phosphate [cytosol] | several | - | WP_079215135.1 or WP_079218587.1 | -
Phosphatidylglycerophosphate transport via ABC system (n-C14:1, periplasm) | ATP [cytosol] + H2O [cytosol] + Phosphatidylglycerophosphate (ditetradec-7-enoyl, n-C14:1) [cytosol] → ADP [cytosol] + H+ [cytosol] + Phosphatidylglycerophosphate (ditetradec-7-enoyl, n-C14:1) [periplasm] + Phosphate [cytosol] | several | - | WP_079215135.1 or WP_079218587.1 | -
Phosphatidylglycerophosphate transport via ABC system (n-C16:0, periplasm) | ATP [cytosol] + H2O [cytosol] + Phosphatidylglycerophosphate (dihexadecanoyl, n-C16:0) [cytosol] → ADP [cytosol] + H+ [cytosol] + Phosphatidylglycerophosphate (dihexadecanoyl, n-C16:0) [periplasm] + Phosphate [cytosol] | several | - | WP_079215135.1 or WP_079218587.1 | -
Phosphatidylglycerophosphate transport via ABC system (n-C16:1, periplasm) | ATP [cytosol] + H2O [cytosol] + Phosphatidylglycerophosphate (dihexadec-9-enoyl, n-C16:1) [cytosol] → ADP [cytosol] + H+ [cytosol] + Phosphatidylglycerophosphate (dihexadec-9-enoyl, n-C16:1) [periplasm] + Phosphate [cytosol] | several | - | WP_079215135.1 or WP_079218587.1 | -
Phosphatidylglycerophosphate transport via ABC system (n-C18:0, periplasm) | ATP [cytosol] + H2O [cytosol] + Phosphatidylglycerophosphate (dioctadecanoyl, n-C18:0) [cytosol] → ADP [cytosol] + H+ [cytosol] + Phosphatidylglycerophosphate (dioctadecanoyl, n-C18:0) [periplasm] + Phosphate [cytosol] | several | - | WP_079215135.1 or WP_079218587.1 | -
Phosphatidylglycerophosphate transport via ABC system (n-C18:1, periplasm) | ATP [cytosol] + H2O [cytosol] + Phosphatidylglycerophosphate (dioctadec-11-enoyl, n-C18:1) [cytosol] → ADP [cytosol] + H+ [cytosol] + Phosphatidylglycerophosphate (dioctadec-11-enoyl, n-C18:1) [periplasm] + Phosphate [cytosol] | several | - | WP_079215135.1 or WP_079218587.1 | -
Phosphate transport in via three Na+ symporter (periplasm) | 3 Sodium [periplasm] + Phosphate [periplasm] → 3 Sodium [cytosol] + Phosphate [cytosol] | several | - | WP_079215544.1 | -
Propanal transport via channel (periplasm) | Propanal [cytosol] ⇌ Propanal [periplasm] | several | - | - | -
Inorganic diphosphatase (one proton translocation) (periplasm) | H2O [cytosol] + Diphosphate [cytosol] → H+ [periplasm] + 2 Phosphate [cytosol] | several | 3.6.1.1 | WP_079216197.1 | -
H+/Propionate symporter (periplasm) | H+ [periplasm] + Propionate (n-C3:0) [periplasm] → H+ [cytosol] + Propionate (n-C3:0) [cytosol] | several | - | WP_079216775.1 | -
Na+/Propionate symporter (periplasm) | Sodium [periplasm] + Propionate (n-C3:0) [periplasm] → Sodium [cytosol] + Propionate (n-C3:0) [cytosol] | several | - | WP_079216775.1 | -
Pyrrolo quinoline quinone transport inner membrane | Reduced pyrroloquinoline-quinone [cytosol] ⇌ Reduced pyrroloquinoline-quinone [periplasm] | several | - | - | -
Pyrrolo quinoline quinone transport inner membrane | Pyrroloquinoline-quinone [cytosol] ⇌ Pyrroloquinoline-quinone [periplasm] | several | - | - | -
L-Prolinylglycine (Pro-Gly) transport via ABC system (periplasm) | ATP [cytosol] + H2O [cytosol] + L-Prolinylglycine [periplasm] → ADP [cytosol] + H+ [cytosol] + Phosphate [cytosol] + L-Prolinylglycine [cytosol] | several | - | (WP_079215433.1 and WP_079215635.1 and WP_079215663.1) or (WP_079215433.1 and WP_079215436.1 and WP_079215635.1 and WP_079215663.1) or (WP_079215433.1 and WP_079215634.1 and WP_079215635.1 and WP_079215663.1) or (WP_079215434.1 and WP_079215436.1 and WP_079215665.1 and WP_079215667.1) or (WP_079215634.1 and WP_079215663.1 and WP_079215665.1 and WP_079215667.1) | -
L-proline transport via ABC system (periplasm) | ATP [cytosol] + H2O [cytosol] + L-Proline [periplasm] → ADP [cytosol] + H+ [cytosol] + Phosphate [cytosol] + L-Proline [cytosol] | several | - | (WP_079214309.1 and WP_079219244.1) or (WP_079214337.1 and WP_079214338.1 and WP_079214340.1) or (WP_079214338.1 and WP_079214339.1 and WP_079214340.1) or (WP_079216340.1 and WP_079216342.1 and WP_079217414.1 and WP_079217586.1 and WP_202818613.1) | -
L-proline reversible transport via proton symport (periplasm) | H+ [periplasm] + L-Proline [periplasm] → H+ [cytosol] + L-Proline [cytosol] | several | - | WP_079215068.1 or WP_079218405.1 | -
Putrescine transport via ABC system (periplasm) | ATP [cytosol] + H2O [cytosol] + Putrescine [periplasm] → ADP [cytosol] + H+ [cytosol] + Phosphate [cytosol] + Putrescine [cytosol] | several | 3.6.3.31 | WP_079217089.1 or WP_079218443.1 or (WP_079216829.1 and WP_079217089.1) or (WP_079216829.1 and WP_079218443.1) or (WP_079217089.1 and WP_079218444.1) or (WP_079216829.1 and WP_079217089.1 and WP_079218444.1) or (WP_079216322.1 and WP_079216324.1 and WP_079216326.1 and WP_079219185.1) | -
Pyruvate reversible transport via proton symport (periplasm) | H+ [periplasm] + Pyruvate [periplasm] → H+ [cytosol] + Pyruvate [cytosol] | several | - | WP_079216775.1 | -
Pyruvate transport via sodium symport | Sodium [periplasm] + Pyruvate [periplasm] → Sodium [cytosol] + Pyruvate [cytosol] | several | - | WP_079216775.1 | -
P methyltoluene passive diffusion | P-methyltoluene [periplasm] → P-methyltoluene [cytosol] | several | - | - | -
Quinate transport (periplasm) | Quinate [periplasm] ⇌ Quinate [cytosol] | several | - | - | -
Quinateproton symport transport | H+ [periplasm] + Quinate [periplasm] → H+ [cytosol] + Quinate [cytosol] | several | - | WP_079215068.1 | -
R 3 Hydroxy acid transport diffusion C100   periplasm | 3 hydroxydecanoic acid [periplasm] ⇌ 3 hydroxydecanoic acid [cytosol] | several | - | - | -
R 3 Hydroxy acid transport diffusion C120   periplasm | 3 Hydroxydodecanoic acid [periplasm] ⇌ 3 Hydroxydodecanoic acid [cytosol] | several | - | - | -
R 3 Hydroxy acid transport diffusion C121d6   periplasm | 3 Hydroxydodecanoic 6 en acid [periplasm] ⇌ 3 Hydroxydodecanoic 6 en acid [cytosol] | several | - | - | -
R 3 Hydroxy acid transport diffusion C121   periplasm | 3 Hydroxydodecanoic 5 en acid [periplasm] ⇌ 3 Hydroxydodecanoic 5 en acid [cytosol] | several | - | - | -
R 3 Hydroxy acid transport diffusion C140   periplasm | 3 Hydroxytetradecanoic acid [periplasm] ⇌ 3 Hydroxytetradecanoic acid [cytosol] | several | - | - | -
R 3 Hydroxy acid transport diffusion C141   periplasm | 3 hydroxy 5Z tetradecenic acid [periplasm] ⇌ 3 hydroxy 5Z tetradecenic acid [cytosol] | several | - | - | -
R 3 Hydroxy acid transport diffusion C141   periplasm | 3 hydroxy cis myristol 7 en [periplasm] ⇌ 3 hydroxy cis myristol 7 en [cytosol] | several | - | - | -
R 3 Hydroxy acid transport diffusion C142   periplasm | 3 hydroxy 5Z 8Z tetradecedienic acid [periplasm] ⇌ 3 hydroxy 5Z 8Z tetradecedienic acid [cytosol] | several | - | - | -
R 3 Hydroxy acid transport diffusion C160   periplasm | 3 Hydroxyhexadecanoic acid [periplasm] ⇌ 3 Hydroxyhexadecanoic acid [cytosol] | several | - | - | -
R 3 Hydroxy acid transport diffusion C50   periplasm | 3 Hydroxypentanoic acid [periplasm] ⇌ 3 Hydroxypentanoic acid [cytosol] | several | - | - | -
R 3 Hydroxy acid transport diffusion C60   periplasm | 3 hydroxyhexanoic acid [periplasm] ⇌ 3 hydroxyhexanoic acid [cytosol] | several | - | - | -
R 3 Hydroxy acid transport diffusion C70   periplasm | 3 hydroxyheptanoic acid [periplasm] ⇌ 3 hydroxyheptanoic acid [cytosol] | several | - | - | -
R 3 Hydroxy acid transport diffusion C80   periplasm | 3 hydroxyoctanoic acid [periplasm] ⇌ 3 hydroxyoctanoic acid [cytosol] | several | - | - | -
R 3 Hydroxy acid transport diffusion C90   periplasm | 3 hydroxynonanoic acid [periplasm] ⇌ 3 hydroxynonanoic acid [cytosol] | several | - | - | -
R 3 Hydroxyphenyl acid transport diffusion C100   periplasm | 3 Hydroxy 10 phenyldecanoic acid [periplasm] ⇌ 3 Hydroxy 10 phenyldecanoic acid [cytosol] | several | - | - | -
R 3 Hydroxyphenyl acid transport diffusion C50   periplasm | 3 Hydroxy 5 phenylpentanoic acic [periplasm] ⇌ 3 Hydroxy 5 phenylpentanoic acic [cytosol] | several | - | - | -
R 3 Hydroxyphenyl acid transport diffusion C60   periplasm | 3 Hydroxy 6 phenylhexanoic acid [periplasm] ⇌ 3 Hydroxy 6 phenylhexanoic acid [cytosol] | several | - | - | -
R 3 Hydroxyphenyl acid transport diffusion C90   periplasm | 3 Hydroxy 9 phenylnonanoic acid [periplasm] ⇌ 3 Hydroxy 9 phenylnonanoic acid [cytosol] | several | - | - | -
R 3 Hydroxyacetylthio acid transport diffusion C40   periplasm | 3 Hydroxy 4 acetylthiobutanoic acid [periplasm] ⇌ 3 Hydroxy 4 acetylthiobutanoic acid [cytosol] | several | - | - | -
D-ribose transport via ABC system (periplasm) | ATP [cytosol] + H2O [cytosol] + D-Ribose [periplasm] → ADP [cytosol] + H+ [cytosol] + Phosphate [cytosol] + D-Ribose [cytosol] | several | 3.6.3.17 | WP_079217983.1 or (WP_079216364.1 and WP_079216683.1) or (WP_079216366.1 and WP_079216682.1 and WP_079216684.1) or (WP_079216393.1 and WP_079216395.1 and WP_079216397.1) or (WP_079216393.1 and WP_079216395.1 and WP_079216399.1) or (WP_079216395.1 and WP_079216397.1 and WP_079216399.1) or (WP_079214992.1 and WP_079214995.1 and WP_079214996.1 and WP_079214997.1) or (WP_079216393.1 and WP_079216395.1 and WP_079216397.1 and WP_079216399.1) | -
Salmochelin S4 transport via ABC system periplasm | ATP [cytosol] + H2O [cytosol] + Salmochelin-S4 [cytosol] → ADP [cytosol] + H+ [cytosol] + Phosphate [cytosol] + Salmochelin-S4 [periplasm] | several | - | - | -
L-serine export via facilitated transport | L-Serine [cytosol] → L-Serine [periplasm] | several | - | WP_122984506.1 | -
Shikimate transport in via proton symport (periplasm) | H+ [periplasm] + Shikimate [periplasm] → H+ [cytosol] + Shikimate [cytosol] | several | - | WP_079215068.1 or WP_079215356.1 | -
Sulfite transport via ABC system (periplasm) | ATP [cytosol] + H2O [cytosol] + Sulfite [periplasm] → ADP [cytosol] + H+ [cytosol] + Phosphate [cytosol] + Sulfite [cytosol] | several | - | (WP_079214294.1 and WP_079218443.1) or (WP_079214285.1 and WP_079214293.1 and WP_079214294.1 and WP_079214295.1) | -
Spermidine transport via ABC system (periplasm) | ATP [cytosol] + H2O [cytosol] + Spermidine [periplasm] → ADP [cytosol] + H+ [cytosol] + Phosphate [cytosol] + Spermidine [cytosol] | several | 3.6.3.31 | WP_079217089.1 or WP_079218443.1 or (WP_079216829.1 and WP_079218443.1) or (WP_079216322.1 and WP_079216324.1 and WP_079216326.1 and WP_079219185.1) | -
Sulfoacetate transport via ABC system (periplasm) | ATP [cytosol] + H2O [cytosol] + Sulfoacetate [periplasm] → ADP [cytosol] + H+ [cytosol] + Phosphate [cytosol] + Sulfoacetate [cytosol] | several | - | WP_079217067.1 or (WP_079214289.1 and WP_079214290.1) or (WP_079214290.1 and WP_079216764.1) or (WP_079216764.1 and WP_079218520.1) or (WP_079216989.1 and WP_079218792.1) or (WP_079214227.1 and WP_237772452.1 and WP_420809759.1) or (WP_079214287.1 and WP_079214289.1 and WP_079214290.1) or (WP_079214289.1 and WP_079214290.1 and WP_079216764.1) or (WP_079214290.1 and WP_079216764.1 and WP_079218520.1) or (WP_079215752.1 and WP_079217065.1 and WP_079218376.1) | -
Taurine transport via ABC system (periplasm) | ATP [cytosol] + H2O [cytosol] + Taurine [periplasm] → ADP [cytosol] + H+ [cytosol] + Phosphate [cytosol] + Taurine [cytosol] | several | 3.6.3.36 | WP_420809759.1 or (WP_079216989.1 and WP_079218792.1) or (WP_079217078.1 and WP_420809759.1) or (WP_079214227.1 and WP_237772452.1 and WP_420809759.1) or (WP_079214287.1 and WP_079214289.1 and WP_079214290.1) or (WP_079215752.1 and WP_079217065.1 and WP_079218376.1) or (WP_079217078.1 and WP_237772452.1 and WP_420809759.1) | -
Trinitrotoluene transport via diffusion  periplasm to cytosol  irreversible | 2 4 6 Trinitrotoluene [periplasm] → 2 4 6 Trinitrotoluene [cytosol] | several | - | - | -
Toluene transport via diffusion | Toluene [periplasm] → Toluene [cytosol] | several | - | - | -
Tetracycline transport | H+ [periplasm] + Tetracycline [periplasm] → H+ [cytosol] + Tetracycline [cytosol] | several | - | - | -
Uric acid transporter | H+ [periplasm] + Urate [periplasm] → H+ [cytosol] + Urate [cytosol] | several | - | WP_079218999.1 | -
Urea transport via facilitate diffusion (periplasm) | Urea [periplasm] ⇌ Urea [cytosol] | several | - | - | -
Vanillateproton symport transport | H+ [periplasm] + Vanillate [periplasm] → H+ [cytosol] + Vanillate [cytosol] | several | - | WP_079216251.1 | -
Xanthine transport in via proton symport (periplasm) | H+ [periplasm] + Xanthine [periplasm] → H+ [cytosol] + Xanthine [cytosol] | several | - | WP_079218999.1 | -
Xanthine reversible transport (periplasm) | Xanthine [periplasm] ⇌ Xanthine [cytosol] | several | - | - | -
Zinc transport out via antiport (periplasm) | H+ [periplasm] + Potassium [periplasm] + Zinc [cytosol] → H+ [cytosol] + Potassium [cytosol] + Zinc [periplasm] | several | - | WP_079216942.1 or WP_420809802.1 | -
4-hydroxybenzoate transport out via antiporter | 4-Hydroxybenzoate [cytosol] + H+ [periplasm] → 4-Hydroxybenzoate [periplasm] + H+ [cytosol] | several | - | WP_079215193.1 and WP_079215195.1 | -
UHBZ1t LPAREN pp RPAREN | 4-Hydroxybenzoate [periplasm] + H+ [periplasm] → 4-Hydroxybenzoate [cytosol] + H+ [cytosol] | several | - | WP_079218516.1 | -
Autoinducer-2 ABC transporter | ATP [cytosol] + H2O [cytosol] + (2R,4S)-2-methyl-2,3,3,4-tetrahydroxytetrahydrofuran [periplasm] → ADP [cytosol] + H+ [cytosol] + (2R,4S)-2-methyl-2,3,3,4-tetrahydroxytetrahydrofuran [cytosol] + Phosphate [cytosol] | several | - | WP_079216704.1 and WP_079216706.1 and WP_079216707.1 | -
Quorum signal AI-2 exporter | (2R,4S)-2-methyl-2,3,3,4-tetrahydroxytetrahydrofuran [cytosol] → (2R,4S)-2-methyl-2,3,3,4-tetrahydroxytetrahydrofuran [periplasm] | several | - | WP_079217830.1 | -
L-arabinose transport via ABC system (periplasm) | L-Arabinose [periplasm] + ATP [cytosol] + H2O [cytosol] → ADP [cytosol] + L-Arabinose [cytosol] + H+ [cytosol] + Phosphate [cytosol] | several | 3.6.3.17 | WP_079217983.1 | -
L-arabinose transport via proton antiport (periplasm) | L-Arabinose [cytosol] + H+ [periplasm] → L-Arabinose [periplasm] + H+ [cytosol] | several | - | WP_079214216.1 or WP_079217465.1 | -
Lysine/Cadaverine antiporter (periplasm) | 1,5-Diaminopentane [cytosol] + H+ [periplasm] + L-Lysine [periplasm] → 1,5-Diaminopentane [periplasm] + H+ [cytosol] + L-Lysine [cytosol] | several | - | - | -
L-lysine transport out via proton antiport (cytoplasm to periplasm) | H+ [periplasm] + L-Lysine [cytosol] → H+ [cytosol] + L-Lysine [periplasm] | several | - | WP_079215603.1 | -
L-lysine transport via ABC system (periplasm) | ATP [cytosol] + H2O [cytosol] + L-Lysine [periplasm] → ADP [cytosol] + H+ [cytosol] + L-Lysine [cytosol] + Phosphate [cytosol] | several | 3.6.3.21 | WP_079214345.1 or WP_079217993.1 or WP_079219244.1 or (WP_079215005.1 and WP_079217993.1) or (WP_079217932.1 and WP_079217993.1) | -
Choline transport via ABC system (periplasm) | ATP [cytosol] + Choline [periplasm] + H2O [cytosol] → ADP [cytosol] + Choline [cytosol] + H+ [cytosol] + Phosphate [cytosol] | several | - | (WP_079214337.1 and WP_079214338.1 and WP_079214340.1) or (WP_079214338.1 and WP_079214339.1 and WP_079214340.1) | -
Choline transport via proton antiport (periplasm) | Choline [cytosol] + H+ [periplasm] → Choline [periplasm] + H+ [cytosol] | several | - | WP_079217572.1 | -
D-carnitine outward transport (H+ antiport) | D-Carnitine [periplasm] + H+ [periplasm] → D-Carnitine [cytosol] + H+ [cytosol] | several | - | WP_079215068.1 or WP_079218405.1 | -
L-carnitine/D-carnitine antiporter (periplasm) | D-Carnitine [cytosol] + L-Carnitine [periplasm] → D-Carnitine [periplasm] + L-Carnitine [cytosol] | several | - | - | -
Chromate transport via ABC system (periplasm) | ATP [cytosol] + Chromate [periplasm] + H2O [cytosol] → ADP [cytosol] + Chromate [cytosol] + H+ [cytosol] + Phosphate [cytosol] | several | - | (WP_079214294.1 and WP_079218443.1) or (WP_079214285.1 and WP_079214293.1 and WP_079214294.1 and WP_079214295.1) | -
Chromate transport out via proton antiport (cytoplasm to periplasm) | Chromate [cytosol] + H+ [periplasm] → Chromate [periplasm] + H+ [cytosol] | several | - | WP_079218153.1 | -
L-cysteine uptake via ABC system (periplasm) | ATP [cytosol] + L-Cysteine [periplasm] + H2O [cytosol] → ADP [cytosol] + L-Cysteine [cytosol] + H+ [cytosol] + Phosphate [cytosol] | several | 3.6.3.21 | WP_079215147.1 and WP_079216229.1 and WP_175354529.1 | -
L-cysteine export via facilitated transport | L-Cysteine [cytosol] → L-Cysteine [periplasm] | several | - | WP_079214280.1 or WP_079215475.1 or WP_079218385.1 or WP_122984506.1 | -
Iron (II) transport via ABC system (GTP) (periplasm) | Fe2+ [periplasm] + GTP [cytosol] + H2O [cytosol] → Fe2+ [cytosol] + GDP [cytosol] + H+ [cytosol] + Phosphate [cytosol] | several | - | WP_079218086.1 or WP_122984469.1 | -
Iron(II) transport out via antiport (periplasm) | Fe2+ [cytosol] + H+ [periplasm] + Potassium [periplasm] → Fe2+ [periplasm] + H+ [cytosol] + Potassium [cytosol] | several | - | WP_079216942.1 or WP_420809802.1 | -
Glycine betaine transport via ABC system (periplasm) | ATP [cytosol] + Glycine betaine [periplasm] + H2O [cytosol] → ADP [cytosol] + Glycine betaine [cytosol] + H+ [cytosol] + Phosphate [cytosol] | several | - | (WP_079214337.1 and WP_079214338.1 and WP_079214340.1) or (WP_079214338.1 and WP_079214339.1 and WP_079214340.1) | -
Glycine betaine transport via proton antiport (periplasm) | Glycine betaine [cytosol] + H+ [periplasm] → Glycine betaine [periplasm] + H+ [cytosol] | several | - | WP_079217572.1 | -
Glycine betaine transport via proton symport (periplasm) | Glycine betaine [periplasm] + H+ [periplasm] → Glycine betaine [cytosol] + H+ [cytosol] | several | - | WP_079215068.1 | -
Glutathione export via ABC system (cytoplasm to periplasm) | ATP [cytosol] + Reduced glutathione [cytosol] + H2O [cytosol] → ADP [cytosol] + Reduced glutathione [periplasm] + H+ [cytosol] + Phosphate [cytosol] | several | - | - | -
Reduced glutathione via ABC system (periplasm) | ATP [cytosol] + Reduced glutathione [periplasm] + H2O [cytosol] → ADP [cytosol] + Reduced glutathione [cytosol] + H+ [cytosol] + Phosphate [cytosol] | several | - | WP_079215444.1 and WP_079215445.1 and WP_079215446.1 and WP_237772506.1 | -
L-leucine transport via ABC system (periplasm) | ATP [cytosol] + H2O [cytosol] + L-Leucine [periplasm] → ADP [cytosol] + H+ [cytosol] + L-Leucine [cytosol] + Phosphate [cytosol] | several | - | (WP_079214309.1 and WP_079219244.1) or (WP_079214301.1 and WP_079214304.1 and WP_079219016.1) or (WP_079214304.1 and WP_079218685.1 and WP_079219016.1) or (WP_079216176.1 and WP_079218355.1 and WP_079218685.1) or (WP_079214301.1 and WP_079214302.1 and WP_079214304.1 and WP_079219016.1) or (WP_079214302.1 and WP_079214303.1 and WP_079214304.1 and WP_079219016.1) or (WP_079214302.1 and WP_079214304.1 and WP_079214562.1 and WP_079219016.1) or (WP_079214302.1 and WP_079214304.1 and WP_079218685.1 and WP_079219016.1) or (WP_079214301.1 and WP_079214302.1 and WP_079214303.1 and WP_079216173.1 and WP_079219016.1) or (WP_079214302.1 and WP_079214303.1 and WP_079214304.1 and WP_079218685.1 and WP_079219016.1) or (WP_079214417.1 and WP_079214418.1 and WP_079214518.1 and WP_079217328.1 and WP_079218354.1) or (WP_079216340.1 and WP_079216342.1 and WP_079217414.1 and WP_079217586.1 and WP_202818613.1) | -
L-leucine transport out via proton antiport (periplasm) | H+ [periplasm] + L-Leucine [cytosol] → H+ [cytosol] + L-Leucine [periplasm] | several | - | WP_079217423.1 | -
L-methionine transport via ABC system (periplasm) | ATP [cytosol] + H2O [cytosol] + L-Methionine [periplasm] → ADP [cytosol] + H+ [cytosol] + L-Methionine [cytosol] + Phosphate [cytosol] | several | - | WP_079216521.1 or (WP_079214309.1 and WP_079219244.1) or (WP_079215534.1 and WP_079219141.1) or (WP_079216521.1 and WP_079216526.1) or (WP_079215671.1 and WP_079215673.1 and WP_420809792.1) | -
L-methionine tranport out via proton antiport (periplasm) | H+ [periplasm] + L-Methionine [cytosol] → H+ [cytosol] + L-Methionine [periplasm] | several | - | WP_079217423.1 | -
Protoheme transport via ABC system  periplasm to cytosol | ATP [cytosol] + H2O [cytosol] + Protoheme [periplasm] → ADP [cytosol] + H+ [cytosol] + Protoheme [cytosol] + Phosphate [cytosol] | several | - | WP_079215552.1 and WP_175354564.1 | -
Protoheme transport via ABC system (periplasm) | ATP [cytosol] + H2O [cytosol] + Protoheme [cytosol] → ADP [cytosol] + H+ [cytosol] + Protoheme [periplasm] + Phosphate [cytosol] | several | 3.6.3.41 | WP_079217248.1 or WP_079217389.1 | -
L-phenylalanine reversible transport via proton symport (periplasm) | H+ [periplasm] + L-Phenylalanine [periplasm] → H+ [cytosol] + L-Phenylalanine [cytosol] | several | - | WP_079217013.1 or WP_237772414.1 | -
L-phenylalanine transport out (periplasm) | L-Phenylalanine [cytosol] → L-Phenylalanine [periplasm] | several | - | WP_237772414.1 | -
L-threonine transport via ABC system (periplasm) | ATP [cytosol] + H2O [cytosol] + L-Threonine [periplasm] → ADP [cytosol] + H+ [cytosol] + Phosphate [cytosol] + L-Threonine [cytosol] | several | - | (WP_079214301.1 and WP_079214304.1 and WP_079219016.1) or (WP_079214304.1 and WP_079218685.1 and WP_079219016.1) or (WP_079214301.1 and WP_079214302.1 and WP_079214304.1 and WP_079219016.1) or (WP_079214302.1 and WP_079214304.1 and WP_079214562.1 and WP_079219016.1) or (WP_079214301.1 and WP_079214302.1 and WP_079214303.1 and WP_079216173.1 and WP_079219016.1) or (WP_079214302.1 and WP_079214303.1 and WP_079214304.1 and WP_079218685.1 and WP_079219016.1) | -
L-threonine efflux transport via proton antiport (periplasm) | H+ [periplasm] + L-Threonine [cytosol] → H+ [cytosol] + L-Threonine [periplasm] | several | - | WP_079219189.1 | -
L-tryptophan reversible transport via proton symport (periplasm) | H+ [periplasm] + L-Tryptophan [periplasm] → H+ [cytosol] + L-Tryptophan [cytosol] | several | - | WP_079217013.1 or WP_237772414.1 | -
L-tryptophan transport out (periplasm) | L-Tryptophan [cytosol] → L-Tryptophan [periplasm] | several | - | WP_237772414.1 | -
L-tyrosine reversible transport via proton symport (periplasm) | H+ [periplasm] + L-Tyrosine [periplasm] → H+ [cytosol] + L-Tyrosine [cytosol] | several | - | WP_079217013.1 or WP_237772414.1 | -
L-tyrosine transport out (periplasm) | L-Tyrosine [cytosol] → L-Tyrosine [periplasm] | several | - | WP_237772414.1 | -
Uracil transport in via proton symport (periplasm) | H+ [periplasm] + Uracil [periplasm] → H+ [cytosol] + Uracil [cytosol] | several | - | WP_079218547.1 | -
Uracil export via facillitated diffusion (periplasm) | Uracil [cytosol] → Uracil [periplasm] | several | - | - | -
L-valine transport via ABC system (periplasm) | ATP [cytosol] + H2O [cytosol] + L-Valine [periplasm] → ADP [cytosol] + H+ [cytosol] + Phosphate [cytosol] + L-Valine [cytosol] | several | - | (WP_079214309.1 and WP_079219244.1) or (WP_079214301.1 and WP_079214304.1 and WP_079219016.1) or (WP_079214304.1 and WP_079218685.1 and WP_079219016.1) or (WP_079216176.1 and WP_079218355.1 and WP_079218685.1) or (WP_079214301.1 and WP_079214302.1 and WP_079214304.1 and WP_079219016.1) or (WP_079214302.1 and WP_079214304.1 and WP_079214562.1 and WP_079219016.1) or (WP_079214301.1 and WP_079214302.1 and WP_079214303.1 and WP_079216173.1 and WP_079219016.1) or (WP_079214302.1 and WP_079214303.1 and WP_079214304.1 and WP_079218685.1 and WP_079219016.1) or (WP_079214417.1 and WP_079214418.1 and WP_079214518.1 and WP_079217328.1 and WP_079218354.1) | -
L-valine transport out via proton antiport (periplasm) | H+ [periplasm] + L-Valine [cytosol] → H+ [cytosol] + L-Valine [periplasm] | several | - | WP_079216749.1 | -
L-valine reversible transport via proton symport (periplasm) | H+ [periplasm] + L-Valine [periplasm] → H+ [cytosol] + L-Valine [cytosol] | several | - | WP_079216749.1 | -

Subsystem: Transport, Inner Membrane